# Cardiolipin Biosynthesis CL(18:1(11Z)/20:4(5Z,8Z,11Z,14Z)/18:1(9Z)/22:5(4Z,7Z,10Z,13Z,16Z)) (SMP0028726, PW029603)

Organism: Homo sapiens
Category: Metabolite Pathway / Metabolic

## Reactions
1. NADH + Dihydroxyacetone phosphate + Hydrogen Ion => NAD + Glycerol 3-phosphate; catalysed by Glycerol-3-phosphate dehydrogenase [NAD(+)], cytoplasmic (GPD1)
2. Glycerol 3-phosphate + cis-Vaccenoyl-CoA => Coenzyme A + LPA(18:1(11Z)/0:0); catalysed by Glycerol-3-phosphate acyltransferase 1, mitochondrial (GPAM)
3. Arachidonyl-CoA + LPA(18:1(11Z)/0:0) => Coenzyme A + PA(18:1(11Z)/20:4(5Z,8Z,11Z,14Z)); catalysed by 1-acyl-sn-glycerol-3-phosphate acyltransferase epsilon (AGPAT5)
4. Cytidine triphosphate + PA(18:1(11Z)/20:4(5Z,8Z,11Z,14Z)) => CDP-DG(18:1(11Z)/20:4(5Z,8Z,11Z,14Z)) + Pyrophosphate; catalysed by Phosphatidate cytidylyltransferase 2 (CDS2); EC 2.7.7.41
5. CDP-DG(18:1(11Z)/20:4(5Z,8Z,11Z,14Z)) + Glycerol 3-phosphate => Cytidine monophosphate + PGP(18:1(11Z)/20:4(5Z,8Z,11Z,14Z)); catalysed by CDP-diacylglycerol--glycerol-3-phosphate 3-phosphatidyltransferase, mitochondrial (PGS1); EC 2.7.8.5
6. Water + PGP(18:1(11Z)/20:4(5Z,8Z,11Z,14Z)) => PG(18:1(11Z)/20:4(5Z,8Z,11Z,14Z)) + Phosphate; catalysed by Phosphatidylglycerophosphatase and protein-tyrosine phosphatase 1 (PTPMT1)
7. PG(18:1(11Z)/20:4(5Z,8Z,11Z,14Z)) + CDP-DG(18:1(9Z)/22:5(4Z,7Z,10Z,13Z,16Z)) => Cytidine monophosphate + CL(18:1(11Z)/20:4(5Z,8Z,11Z,14Z)/18:1(9Z)/22:5(4Z,7Z,10Z,13Z,16Z)); catalysed by Cardiolipin synthase (CRLS1)

## Linked pathways
Glycolysis via Dihydroxyacetone phosphate

## Proteins
Phosphatidate cytidylyltransferase 2 (CDS2, O95674); Cardiolipin synthase (CRLS1, Q9UJA2); CDP-diacylglycerol--glycerol-3-phosphate 3-phosphatidyltransferase, mitochondrial (PGS1, Q32NB8); Glycerol-3-phosphate acyltransferase 1, mitochondrial (GPAM, Q9HCL2); Glycerol-3-phosphate dehydrogenase [NAD(+)], cytoplasmic (GPD1, P21695); Phosphatidylglycerophosphatase and protein-tyrosine phosphatase 1 (PTPMT1, Q8WUK0); 1-acyl-sn-glycerol-3-phosphate acyltransferase epsilon (AGPAT5, Q9NUQ2)

## Metabolites
Arachidonyl-CoA; CDP-DG(18:1(11Z)/20:4(5Z,8Z,11Z,14Z)); CDP-DG(18:1(9Z)/22:5(4Z,7Z,10Z,13Z,16Z)); CL(18:1(11Z)/20:4(5Z,8Z,11Z,14Z)/18:1(9Z)/22:5(4Z,7Z,10Z,13Z,16Z)); Coenzyme A; Cytidine monophosphate; Cytidine triphosphate; Dihydroxyacetone phosphate; Glycerol 3-phosphate; Hydrogen Ion; LPA(18:1(11Z)/0:0); NAD; NADH; PA(18:1(11Z)/20:4(5Z,8Z,11Z,14Z)); PG(18:1(11Z)/20:4(5Z,8Z,11Z,14Z)); PGP(18:1(11Z)/20:4(5Z,8Z,11Z,14Z)); Phosphate; Pyrophosphate; Water; cis-Vaccenoyl-CoA

## Description
Cardiolipin (CL) is an important component of the inner mitochondrial membrane where it constitutes about 20% of the total lipid composition. It is essential for the optimal function of numerous enzymes that are involved in mitochondrial energy metabolism. (Wikipedia) Cardiolipin biosynthesis occurs mainly in the mitochondria, but there also exists an alternative synthesis route for CDP-diacylglycerol that takes place in the endoplasmic reticulum. This second route may supplement this pathway. All membrane-localized enzymes are coloured dark green in the image. First, dihydroxyacetone phosphate (or glycerone phosphate) from glycolysis is used by the cytosolic enzyme glycerol-3-phosphate dehydrogenase [NAD(+)] to synthesize sn-glycerol 3-phosphate. Second, the mitochondrial outer membrane enzyme glycerol-3-phosphate acyltransferase esterifies an acyl-group to the sn-1 position of sn-glycerol 3-phosphate to form 1-acyl-sn-glycerol 3-phosphate (lysophosphatidic acid or LPA). Third, the enzyme 1-acyl-sn-glycerol-3-phosphate acyltransferase converts LPA into phosphatidic acid (PA or 1,2-diacyl-sn-glycerol 3-phosphate) by esterifying an acyl-group to the sn-2 position of the glycerol backbone. PA is then transferred to the inner mitochondrial membrane to continue cardiolipin synthesis. Fourth, magnesium-dependent phosphatidate cytidylyltransferase catalyzes the conversion of PA into CDP-diacylglycerol. Fifth, CDP-diacylglycerol--glycerol-3-phosphate 3-phosphatidyltransferase synthesizes phosphatidylglycerophosphate (PGP). Sixth, phosphatidylglycerophosphatase and protein-tyrosine phosphatase dephosphorylates PGP to form phosphatidylglycerol (PG). Last, cardiolipin synthase catalyzes the synthesis of cardiolipin by transferring a phosphatidyl group from a second CDP-diacylglycerol to PG. It requires a divalent metal cation cofactor.

## References
PMID 16678169, PMID 21173190, PMID 22409430, PMID 18238778, PMID 16460752, PMID 24549054, PMID 7772607, PMID 14702039, PMID 17974005